One subsystem of AGORA2 Salmonella enterica subsp enterica serovar Enteritidis str 639016 6, a genome-scale metabolic model of Salmonella enterica subsp enterica serovar Enteritidis str 639016 6, version 2.01: 3 reactions and 2 genes.

- NADH + 2 Nitric oxide + 2 O2 => H+ + NAD+ + 2 Nitrate in the cytosol. nitric oxide dioxygenase (EC 1.14.12.17), encoded by 887065.3.470_88.peg.
- NADPH + 2 Nitric oxide + 2 O2 => H+ + NADP+ + 2 Nitrate in the cytosol. nitric oxide dioxygenase (EC 1.14.12.17), encoded by 887065.3.470_88.peg.
- H2O + 2 H+ + (-)-Ureidoglycolate => CO2 + glyoxylate + 2 Ammonium in the cytosol. Ureidoglycolate hydrolase (EC 3.5.3.19), encoded by SEEE0166_RS45440.

Subsystem: Nitrogen metabolism